Cardiolipin Biosynthesis CL(16:1(9Z)/18:1(9Z)/20:1(11Z)/20:4(5Z,8Z,11Z,14Z)) (SMP0098864, PW099887)

Organism: Drosophila melanogaster
Category: Metabolic

Summary:
Cardiolipin (CL) is an important component of the inner mitochondrial membrane where it constitutes about 20% of the total lipid composition. It is essential for the optimal function of numerous enzymes that are involved in mitochondrial energy metabolism (Wikipedia). Cardiolipin biosynthesis occurs mainly in the mitochondria, but there also exists an alternative synthesis route for CDP-diacylglycerol that takes place in the endoplasmic reticulum. This second route may supplement this pathway. All membrane-localized enzymes are coloured dark green in the image. First, dihydroxyacetone phosphate (or glycerone phosphate) from glycolysis is used by the cytosolic enzyme glycerol-3-phosphate dehydrogenase [NAD(+)] to synthesize sn-glycerol 3-phosphate. Second, the mitochondrial outer membrane enzyme glycerol-3-phosphate acyltransferase esterifies an acyl-group to the sn-1 position of sn-glycerol 3-phosphate to form 1-acyl-sn-glycerol 3-phosphate (lysophosphatidic acid or LPA). Third, the enzyme 1-acyl-sn-glycerol-3-phosphate acyltransferase converts LPA into phosphatidic acid (PA or 1,2-diacyl-sn-glycerol 3-phosphate) by esterifying an acyl-group to the sn-2 position of the glycerol backbone. PA is then transferred to the inner mitochondrial membrane to continue cardiolipin synthesis. Fourth, magnesium-dependent phosphatidate cytidylyltransferase catalyzes the conversion of PA into CDP-diacylglycerol. Fifth, CDP-diacylglycerol--glycerol-3-phosphate 3-phosphatidyltransferase synthesizes phosphatidylglycerophosphate (PGP). Sixth, phosphatidylglycerophosphatase and protein-tyrosine phosphatase dephosphorylates PGP to form phosphatidylglycerol (PG). Last, cardiolipin synthase catalyzes the synthesis of cardiolipin by transferring a phosphatidyl group from a second CDP-diacylglycerol to PG. It requires a divalent metal cation cofactor.

Reactions and transport:
1. NADH + Dihydroxyacetone phosphate + Hydrogen Ion => NAD + Glycerol 3-phosphate; catalysed by Glycerol-3-phosphate dehydrogenase [NAD(+)], cytoplasmic (Gpdh)
2. Palmitoleyl-CoA + Glycerol 3-phosphate => Coenzyme A + LPA(16:1(9Z)/0:0); catalysed by BcDNA.GH07066 (mino)
3. LPA(16:1(9Z)/0:0) + Oleoyl-CoA => PA(16:1(9Z)/18:1(9Z)) + Coenzyme A; catalysed by 1-acyl-sn-glycerol-3-phosphate acyltransferase (Agpat1)
4. Transport: PA(16:1(9Z)/18:1(9Z)) [Mitochondrial Outer Membrane] => PA(16:1(9Z)/18:1(9Z)) [Mitochondrial Inner Membrane]
5. PA(16:1(9Z)/18:1(9Z)) + Cytidine triphosphate => Pyrophosphate + CDP-DG(16:1(9Z)/18:1(9Z)); catalysed by Phosphatidate cytidylyltransferase (CdsA-RA); EC 2.7.7.41
6. Glycerol 3-phosphate + CDP-DG(16:1(9Z)/18:1(9Z)) => Cytidine monophosphate + PGP(16:1(9Z)/18:1(9Z)); catalysed by CDP-diacylglycerol--glycerol-3-phosphate 3-phosphatidyltransferase (PL D); EC 2.7.8.5
7. Water + PGP(16:1(9Z)/18:1(9Z)) => PG(16:1(9Z)/18:1(9Z)) + Phosphate; catalysed by Phosphatidylglycerophosphatase and protein-tyrosine phosphatase 1 (PTPMT1)
8. PG(16:1(9Z)/18:1(9Z)) + CDP-DG(20:1(11Z)/20:4(5Z,8Z,11Z,14Z)) => Cytidine monophosphate + CL(16:1(9Z)/18:1(9Z)/20:1(11Z)/20:4(5Z,8Z,11Z,14Z)); catalysed by Probable cardiolipin synthase (CMP-forming) (CLS)

Linked pathways:
Glycolysis via Dihydroxyacetone phosphate

Proteins:
Phosphatidate cytidylyltransferase (CdsA-RA, B6IDT4); BcDNA.GH07066 (mino, Q9Y137); 1-acyl-sn-glycerol-3-phosphate acyltransferase (Agpat1, Q9VYJ4); Glycerol-3-phosphate dehydrogenase [NAD(+)], cytoplasmic (Gpdh, Q9VML0); CDP-diacylglycerol--glycerol-3-phosphate 3-phosphatidyltransferase (PL D, Q9VE36); Phosphatidylglycerophosphatase and protein-tyrosine phosphatase 1 (PTPMT1, Q9VCI6); Probable cardiolipin synthase (CMP-forming) (CLS, Q9VBN4)

Metabolites:
CDP-DG(16:1(9Z)/18:1(9Z)); CDP-DG(20:1(11Z)/20:4(5Z,8Z,11Z,14Z)); CL(16:1(9Z)/18:1(9Z)/20:1(11Z)/20:4(5Z,8Z,11Z,14Z)); Coenzyme A; Cytidine monophosphate; Cytidine triphosphate; Dihydroxyacetone phosphate; Glycerol 3-phosphate; Hydrogen Ion; LPA(16:1(9Z)/0:0); NAD; NADH; Oleoyl-CoA; PA(16:1(9Z)/18:1(9Z)); PG(16:1(9Z)/18:1(9Z)); PGP(16:1(9Z)/18:1(9Z)); Palmitoleyl-CoA; Phosphate; Pyrophosphate; Water